A KEGG organism pathway
Organism: Alteromonas mediterranea U4 (Prokaryotes > Bacteria > other Gammaproteobacteria > Alteromonas)
Projected from a reference pathway through KEGG orthologs, so not all of it need apply to this organism.

[Reaction sequence 1]
1) L-Glutamate => L-Glutamyl-tRNA(Glu). tRNA(Glu) + L-Glutamate + ATP <=> L-Glutamyl-tRNA(Glu) + Diphosphate + AMP (R05578, EC 6.1.1.17). Catalysed by glutamyl-tRNA synthetase: gltX (I607_06490).
2) L-Glutamyl-tRNA(Glu) => (S)-4-Amino-5-oxopentanoate. L-Glutamyl-tRNA(Glu) + NADPH + H+ <=> (S)-4-Amino-5-oxopentanoate + tRNA(Glu) + NADP+ (R04109, EC 1.2.1.70). Catalysed by glutamyl-tRNA reductase: I607_06945.
3) (S)-4-Amino-5-oxopentanoate => 5-Aminolevulinate. 5-Aminolevulinate <=> (S)-4-Amino-5-oxopentanoate (R02272, EC 5.4.3.8). Catalysed by glutamate-1-semialdehyde 2,1-aminomutase: I607_02150.
4) 5-Aminolevulinate => Porphobilinogen. 2 5-Aminolevulinate <=> Porphobilinogen + 2 H2O (R00036, EC 4.2.1.24). Catalysed by porphobilinogen synthase: I607_02535.
5) Porphobilinogen => Hydroxymethylbilane. 4 Porphobilinogen + H2O <=> Hydroxymethylbilane + 4 Ammonia (R00084, EC 2.5.1.61). Catalysed by hydroxymethylbilane synthase: hemC (I607_00640).
6) Hydroxymethylbilane => Uroporphyrinogen III. Hydroxymethylbilane <=> Uroporphyrinogen III + H2O (R03165, EC 4.2.1.75). Catalysed by uroporphyrinogen-III synthase: I607_00635.
7) Uroporphyrinogen III => Coproporphyrinogen III. Uroporphyrinogen III <=> Coproporphyrinogen III + 4 CO2 (R03197, EC 4.1.1.37). Catalysed by uroporphyrinogen decarboxylase: hemE (I607_17770).
8) Coproporphyrinogen III => Protoporphyrinogen IX. Coproporphyrinogen III + Oxygen <=> Protoporphyrinogen IX + 2 CO2 + 2 H2O (R03220, EC 1.3.3.3). Catalysed by coproporphyrinogen III oxidase: I607_00130. Alternatively: Coproporphyrinogen III + 2 S-Adenosyl-L-methionine <=> Protoporphyrinogen IX + 2 CO2 + 2 L-Methionine + 2 5'-Deoxyadenosine (R06895, EC 1.3.98.3). Catalysed by oxygen-independent coproporphyrinogen III oxidase: I607_11115.
9) Protoporphyrinogen IX => Protoporphyrin. Protoporphyrinogen IX + 3 Acceptor <=> Protoporphyrin + 3 Reduced acceptor (R12605, EC 1.3.99.-). Catalysed by protoporphyrinogen IX oxidase: I607_15155.
10) Protoporphyrin => Heme. Protoporphyrin + Fe2+ <=> Heme + 2 H+ (R00310, EC 4.98.1.1). Catalysed by protoporphyrin/coproporphyrin ferrochelatase: I607_17705.

[Reaction sequence 2]
1) GTP => 2,5-Diamino-6-(5-phospho-D-ribosylamino)pyrimidin-4(3H)-one. GTP + 4 H2O <=> Formate + 2,5-Diamino-6-(5-phospho-D-ribosylamino)pyrimidin-4(3H)-one + 2 Orthophosphate (R00425, EC 3.5.4.25). Catalysed by GTP cyclohydrolase II: I607_00880; 3,4-dihydroxy 2-butanone 4-phosphate synthase / GTP cyclohydrolase II: I607_12570.
2) 2,5-Diamino-6-(5-phospho-D-ribosylamino)pyrimidin-4(3H)-one => 5-Amino-6-(5'-phosphoribosylamino)uracil. 2,5-Diamino-6-(5-phospho-D-ribosylamino)pyrimidin-4(3H)-one + H2O <=> 5-Amino-6-(5'-phosphoribosylamino)uracil + Ammonia (R03459, EC 3.5.4.26). Catalysed by diaminohydroxyphosphoribosylaminopyrimidine deaminase / 5-amino-6-(5-phosphoribosylamino)uracil reductase: I607_12580.
3) 5-Amino-6-(5'-phosphoribosylamino)uracil => 5-Amino-6-(5'-phospho-D-ribitylamino)uracil. 5-Amino-6-(5'-phospho-D-ribitylamino)uracil + NADP+ <=> 5-Amino-6-(5'-phosphoribosylamino)uracil + NADPH + H+ (R03458, EC 1.1.1.193). Catalysed by diaminohydroxyphosphoribosylaminopyrimidine deaminase / 5-amino-6-(5-phosphoribosylamino)uracil reductase: I607_12580.
4) 5-Amino-6-(5'-phospho-D-ribitylamino)uracil => 5-Amino-6-(1-D-ribitylamino)uracil. 5-Amino-6-(5'-phospho-D-ribitylamino)uracil + H2O <=> 5-Amino-6-(1-D-ribitylamino)uracil + Orthophosphate (R07280, EC 3.1.3.104). Catalysed by FMN hydrolase / 5-amino-6-(5-phospho-D-ribitylamino)uracil phosphatase: I607_00930.
5) New starting compound: D-Ribulose 5-phosphate => L-3,4-Dihydroxybutan-2-one 4-phosphate. D-Ribulose 5-phosphate <=> L-3,4-Dihydroxybutan-2-one 4-phosphate + Formate (R07281, EC 4.1.99.12). Catalysed by 3,4-dihydroxy 2-butanone 4-phosphate synthase / GTP cyclohydrolase II: I607_12570.
6) 5-Amino-6-(1-D-ribitylamino)uracil + L-3,4-Dihydroxybutan-2-one 4-phosphate => 6,7-Dimethyl-8-(D-ribityl)lumazine. 5-Amino-6-(1-D-ribitylamino)uracil + L-3,4-Dihydroxybutan-2-one 4-phosphate <=> 6,7-Dimethyl-8-(D-ribityl)lumazine + 2 H2O + Orthophosphate (R04457, EC 2.5.1.78). Catalysed by 6,7-dimethyl-8-ribityllumazine synthase: ribH (I607_12565).
7) 6,7-Dimethyl-8-(D-ribityl)lumazine => Riboflavin. 2 6,7-Dimethyl-8-(D-ribityl)lumazine <=> Riboflavin + 5-Amino-6-(1-D-ribitylamino)uracil (R00066, EC 2.5.1.9). Catalysed by riboflavin synthase: I607_12575.
8) Riboflavin => FMN. ATP + Riboflavin <=> ADP + FMN (R00549, EC 2.7.1.26). Catalysed by riboflavin kinase / FMN adenylyltransferase: I607_12795.
9) FMN => FAD. ATP + FMN <=> Diphosphate + FAD (R00161, EC 2.7.7.2). Catalysed by riboflavin kinase / FMN adenylyltransferase: I607_12795.

[Reaction sequence 3]
1) Chorismate <=> 4-Hydroxybenzoate. 4-Hydroxybenzoate + Pyruvate <=> Chorismate (R01302, EC 4.1.3.40). Catalysed by chorismate lyase: I607_00325.
2) 4-Hydroxybenzoate + all-trans-Polyprenyl diphosphate => 4-Hydroxy-3-polyprenylbenzoate. all-trans-Polyprenyl diphosphate + 4-Hydroxybenzoate <=> 4-Hydroxy-3-polyprenylbenzoate + Diphosphate (R05000, EC 2.5.1.39). Catalysed by 4-hydroxybenzoate polyprenyltransferase: I607_00330.
3) 4-Hydroxy-3-polyprenylbenzoate => 2-Polyprenylphenol. 2-Polyprenylphenol + CO2 <=> 4-Hydroxy-3-polyprenylbenzoate (R04985, EC 4.1.1.98). Catalysed by 4-hydroxy-3-polyprenylbenzoate decarboxylase: I607_16980; flavin prenyltransferase: I607_01000.
4) 2-Polyprenylphenol => 2-Polyprenyl-6-hydroxyphenol. 2-Polyprenylphenol + NADPH + H+ + Oxygen <=> 2-Polyprenyl-6-hydroxyphenol + NADP+ + H2O (R08768, EC 1.14.13.240). Catalysed by 2-polyprenylphenol 6-hydroxylase: I607_14185.
5) 2-Polyprenyl-6-hydroxyphenol => 2-Polyprenyl-6-methoxyphenol. 2-Polyprenyl-6-hydroxyphenol + S-Adenosyl-L-methionine <=> 2-Polyprenyl-6-methoxyphenol + S-Adenosyl-L-homocysteine (R08769, EC 2.1.1.222). Catalysed by 2-polyprenyl-6-hydroxyphenyl methylase / 3-demethylubiquinone-9 3-methyltransferase: I607_10490, I607_17680.
6) 2-Polyprenyl-6-methoxyphenol => 2-Methoxy-6-all-trans-polyprenyl-1,4-benzoquinol. 2-Polyprenyl-6-methoxyphenol + Oxygen <=> 2-Methoxy-6-all-trans-polyprenyl-1,4-benzoquinol + H2O (R12658, EC 1.14.13.-). Catalysed by 2-octaprenyl-6-methoxyphenol hydroxylase: I607_14190.
7) 2-Methoxy-6-all-trans-polyprenyl-1,4-benzoquinol => 5-Methoxy-2-methyl-3-(all-trans-polyprenyl)benzene-1,4-diol. S-Adenosyl-L-methionine + 2-Methoxy-6-all-trans-polyprenyl-1,4-benzoquinol <=> S-Adenosyl-L-homocysteine + 5-Methoxy-2-methyl-3-(all-trans-polyprenyl)benzene-1,4-diol (R09737, EC 2.1.1.201). Catalysed by demethylmenaquinone methyltransferase / 2-methoxy-6-polyprenyl-1,4-benzoquinol methylase: I607_17060.
8) 5-Methoxy-2-methyl-3-(all-trans-polyprenyl)benzene-1,4-diol => 3-Demethylubiquinol. 5-Methoxy-2-methyl-3-(all-trans-polyprenyl)benzene-1,4-diol + Reduced acceptor + Oxygen <=> 3-Demethylubiquinol + Acceptor + H2O (R12067, EC 1.14.99.60). Catalysed by 3-demethoxyubiquinol 3-hydroxylase: I607_06835; 3-demethoxyubiquinol 3-hydroxylase: I607_08285.
9) 3-Demethylubiquinol => Ubiquinol. S-Adenosyl-L-methionine + 3-Demethylubiquinol <=> S-Adenosyl-L-homocysteine + Ubiquinol (R12657, EC 2.1.1.64). Catalysed by 2-polyprenyl-6-hydroxyphenyl methylase / 3-demethylubiquinone-9 3-methyltransferase: I607_10490, I607_17680.

[Reaction sequence 4]
1) L-Glutamyl-tRNA(Glu) => (S)-4-Amino-5-oxopentanoate. Reaction R04109 (I607_06945), as in step 2 of reaction sequence 1.
2) (S)-4-Amino-5-oxopentanoate => 5-Aminolevulinate. Reaction R02272 (I607_02150), as in step 3 of reaction sequence 1.
3) 5-Aminolevulinate => Porphobilinogen. Reaction R00036 (I607_02535), as in step 4 of reaction sequence 1.
4) Porphobilinogen => Hydroxymethylbilane. Reaction R00084 (hemC), as in step 5 of reaction sequence 1.
5) Hydroxymethylbilane => Uroporphyrinogen III. Reaction R03165 (I607_00635), as in step 6 of reaction sequence 1.
6) Uroporphyrinogen III => Precorrin 2. 2 S-Adenosyl-L-methionine + Uroporphyrinogen III <=> 2 S-Adenosyl-L-homocysteine + Precorrin 2 (R03194, EC 2.1.1.107). Catalysed by uroporphyrin-III C-methyltransferase / precorrin-2 dehydrogenase / sirohydrochlorin ferrochelatase: I607_03035; uroporphyrin-III C-methyltransferase: I607_03225; uroporphyrin-III C-methyltransferase: I607_00630.
7) Precorrin 2 => Sirohydrochlorin. Precorrin 2 + NAD+ <=> Sirohydrochlorin + NADH + H+ (R03947, EC 1.3.1.76). Catalysed by uroporphyrin-III C-methyltransferase / precorrin-2 dehydrogenase / sirohydrochlorin ferrochelatase: I607_03035.
8) Sirohydrochlorin => Siroheme. Siroheme + 2 H+ <=> Fe2+ + Sirohydrochlorin (R02864, EC 4.99.1.4). Catalysed by uroporphyrin-III C-methyltransferase / precorrin-2 dehydrogenase / sirohydrochlorin ferrochelatase: I607_03035.

[Reaction sequence 5]
1) D-Erythrose 4-phosphate <=> 4-Phospho-D-erythronate. D-Erythrose 4-phosphate + NAD+ + H2O <=> 4-Phospho-D-erythronate + NADH + H+ (R01825, EC 1.2.1.72). Catalysed by D-erythrose 4-phosphate dehydrogenase: I607_03970.
2) 4-Phospho-D-erythronate <=> 2-Oxo-3-hydroxy-4-phosphobutanoate. 4-Phospho-D-erythronate + NAD+ <=> 2-Oxo-3-hydroxy-4-phosphobutanoate + NADH + H+ (R04210, EC 1.1.1.290). Catalysed by erythronate-4-phosphate dehydrogenase: I607_11945.
3) 2-Oxo-3-hydroxy-4-phosphobutanoate <=> O-Phospho-4-hydroxy-L-threonine. O-Phospho-4-hydroxy-L-threonine + 2-Oxoglutarate <=> 2-Oxo-3-hydroxy-4-phosphobutanoate + L-Glutamate (R05085, EC 2.6.1.52). Catalysed by phosphoserine aminotransferase: I607_10480.
4) O-Phospho-4-hydroxy-L-threonine => 2-Amino-3-oxo-4-phosphonooxybutyrate. O-Phospho-4-hydroxy-L-threonine + NAD+ <=> 2-Amino-3-oxo-4-phosphonooxybutyrate + NADH + H+ (R05681, EC 1.1.1.262). Catalysed by 4-hydroxythreonine-4-phosphate dehydrogenase: I607_03585.
5) 2-Amino-3-oxo-4-phosphonooxybutyrate => 3-Amino-2-oxopropyl phosphate. 2-Amino-3-oxo-4-phosphonooxybutyrate <=> 3-Amino-2-oxopropyl phosphate + CO2 (R07406, EC 1.1.1.262). Catalysed by 4-hydroxythreonine-4-phosphate dehydrogenase: I607_03585.
6) 3-Amino-2-oxopropyl phosphate => Pyridoxine phosphate. 3-Amino-2-oxopropyl phosphate + 1-Deoxy-D-xylulose 5-phosphate <=> Pyridoxine phosphate + Orthophosphate + 2 H2O (R05838, EC 2.6.99.2). Catalysed by pyridoxine 5-phosphate synthase: I607_03630.
7) Pyridoxine phosphate => Pyridoxal phosphate. Pyridoxine phosphate + Oxygen <=> Hydrogen peroxide + Pyridoxal phosphate (R00278, EC 1.4.3.5). Catalysed by pyridoxamine 5'-phosphate oxidase: I607_08055, I607_12635.

[Reaction sequence 6]
1) UMP <=> UDP. ATP + UMP <=> ADP + UDP (R00158, EC 2.7.4.22). Catalysed by uridylate kinase: pyrH (I607_04605).
2) UDP <=> UTP. ATP + UDP <=> ADP + UTP (R00156, EC 2.7.4.6). Catalysed by nucleoside-diphosphate kinase: I607_13000.
3) UTP => CTP. ATP + UTP + Ammonia <=> ADP + Orthophosphate + CTP (R00571, EC 6.3.4.2). Catalysed by CTP synthase: pyrG (I607_04350). Alternatively: ATP + UTP + L-Glutamine + H2O <=> ADP + Orthophosphate + CTP + L-Glutamate (R00573, EC 6.3.4.2). Catalysed by CTP synthase: pyrG.
4) CTP <=> CDP. ATP + CDP <=> ADP + CTP (R00570, EC 2.7.4.6). Catalysed by nucleoside-diphosphate kinase: I607_13000.

[Reaction sequence 7]
1) L-Aspartate => Iminoaspartate. L-Aspartate + Oxygen <=> Iminoaspartate + Hydrogen peroxide (R00481, EC 1.4.3.16). Catalysed by L-aspartate oxidase: I607_12680.
2) Iminoaspartate => Quinolinate. Quinolinate + 2 H2O + Orthophosphate <=> Iminoaspartate + Glycerone phosphate (R04292, EC 2.5.1.72). Catalysed by quinolinate synthase: I607_06235.
3) Quinolinate => Nicotinate D-ribonucleotide. Nicotinate D-ribonucleotide + Diphosphate + CO2 <=> Quinolinate + 5-Phospho-alpha-D-ribose 1-diphosphate (R03348, EC 2.4.2.19). Catalysed by nicotinate-nucleotide pyrophosphorylase (carboxylating): I607_14315.
4) Nicotinate D-ribonucleotide => Deamino-NAD+. ATP + Nicotinate D-ribonucleotide <=> Diphosphate + Deamino-NAD+ (R03005, EC 2.7.7.18). Catalysed by nicotinate-nucleotide adenylyltransferase: I607_08645.
5) Deamino-NAD+ => NAD+. ATP + Deamino-NAD+ + Ammonia <=> AMP + Diphosphate + NAD+ (R00189, EC 6.3.1.5). Catalysed by NAD+ synthase: nadE (I607_12715).

[Reaction sequence 8]
1) Pantothenate => D-4'-Phosphopantothenate. ATP + Pantothenate <=> ADP + D-4'-Phosphopantothenate (R03018, EC 2.7.1.33). Catalysed by type III pantothenate kinase: I607_16595.
2) D-4'-Phosphopantothenate => (R)-4'-Phosphopantothenoyl-L-cysteine. CTP + D-4'-Phosphopantothenate + L-Cysteine <=> CMP + Diphosphate + (R)-4'-Phosphopantothenoyl-L-cysteine (R04231, EC 6.3.2.5). Catalysed by phosphopantothenoylcysteine decarboxylase / phosphopantothenate---cysteine ligase: I607_00220.
3) (R)-4'-Phosphopantothenoyl-L-cysteine => Pantetheine 4'-phosphate. (R)-4'-Phosphopantothenoyl-L-cysteine <=> Pantetheine 4'-phosphate + CO2 (R03269, EC 4.1.1.36). Catalysed by phosphopantothenoylcysteine decarboxylase / phosphopantothenate---cysteine ligase: I607_00220.
4) Pantetheine 4'-phosphate => Dephospho-CoA. ATP + Pantetheine 4'-phosphate <=> Diphosphate + Dephospho-CoA (R03035, EC 2.7.7.3). Catalysed by pantetheine-phosphate adenylyltransferase: coaD (I607_00270).
5) Dephospho-CoA => CoA. ATP + Dephospho-CoA <=> ADP + CoA (R00130, EC 2.7.1.24). Catalysed by dephospho-CoA kinase: coaE (I607_14335).

[Reaction sequence 9]
1) Pimeloyl-[acyl-carrier protein] => 8-Amino-7-oxononanoate. Pimeloyl-[acyl-carrier protein] + L-Alanine <=> 8-Amino-7-oxononanoate + Acyl-carrier protein + CO2 (R10124, EC 2.3.1.47). Catalysed by 8-amino-7-oxononanoate synthase: I607_06420.
2) New starting compound: Pimeloyl-CoA => 8-Amino-7-oxononanoate. Pimeloyl-CoA + L-Alanine <=> 8-Amino-7-oxononanoate + CoA + CO2 (R03210, EC 2.3.1.47). Catalysed by 8-amino-7-oxononanoate synthase: I607_06420.
3) 8-Amino-7-oxononanoate => 7,8-Diaminononanoate. S-Adenosyl-L-methionine + 8-Amino-7-oxononanoate <=> S-Adenosyl-4-methylthio-2-oxobutanoate + 7,8-Diaminononanoate (R03231, EC 2.6.1.62). Catalysed by adenosylmethionine---8-amino-7-oxononanoate aminotransferase: I607_06410.
4) 7,8-Diaminononanoate => Dethiobiotin. ATP + 7,8-Diaminononanoate + CO2 <=> ADP + Orthophosphate + Dethiobiotin (R03182, EC 6.3.3.3). Catalysed by dethiobiotin synthetase: I607_06430.
5) Dethiobiotin => Biotin. Dethiobiotin + Sulfur donor + 2 S-Adenosyl-L-methionine + 2 e- + 2 H+ <=> Biotin + 2 L-Methionine + 2 5'-Deoxyadenosine (R01078, EC 2.8.1.6). Catalysed by biotin synthase: I607_06415.

[Reaction sequence 10]
1) GTP => (8S)-3',8-Cyclo-7,8-dihydroguanosine 5'-triphosphate. GTP + S-Adenosyl-L-methionine + Reduced acceptor <=> (8S)-3',8-Cyclo-7,8-dihydroguanosine 5'-triphosphate + 5'-Deoxyadenosine + L-Methionine + Acceptor (R09394, EC 4.1.99.22). Catalysed by GTP 3',8-cyclase: moaA (I607_06475).
2) (8S)-3',8-Cyclo-7,8-dihydroguanosine 5'-triphosphate => Precursor Z. (8S)-3',8-Cyclo-7,8-dihydroguanosine 5'-triphosphate + H2O <=> Precursor Z + Diphosphate (R11372, EC 4.6.1.17). Catalysed by cyclic pyranopterin monophosphate synthase: I607_11145.
3) Precursor Z => Molybdopterin. Precursor Z + 2 Thiocarboxy-[sulfur-carrier protein] <=> Molybdopterin + 2 Sulfur-carrier protein (R09395, EC 2.8.1.12). Catalysed by molybdopterin synthase catalytic subunit: I607_11135.
4) Molybdopterin => Adenylated molybdopterin. ATP + Molybdopterin <=> Diphosphate + Adenylated molybdopterin (R09726, EC 2.7.7.75). Catalysed by molybdopterin adenylyltransferase: I607_11150.
5) Adenylated molybdopterin => Molybdoenzyme molybdenum cofactor. Adenylated molybdopterin + Molybdate <=> Molybdoenzyme molybdenum cofactor + AMP + H2O (R09735, EC 2.10.1.1). Catalysed by molybdopterin molybdotransferase: I607_10665.

[Reaction sequence 11]
1) IMP => N6-(1,2-Dicarboxyethyl)-AMP. GTP + IMP + L-Aspartate <=> GDP + Orthophosphate + N6-(1,2-Dicarboxyethyl)-AMP (R01135, EC 6.3.4.4). Catalysed by adenylosuccinate synthase: I607_02630.
2) N6-(1,2-Dicarboxyethyl)-AMP => AMP. N6-(1,2-Dicarboxyethyl)-AMP <=> Fumarate + AMP (R01083, EC 4.3.2.2). Catalysed by adenylosuccinate lyase: I607_08500.
3) AMP => ADP. ATP + AMP <=> 2 ADP (R00127, EC 2.7.4.3). Catalysed by adenylate kinase: I607_12375.
4) ADP => ATP. ATP + NDP <=> ADP + Nucleoside triphosphate (R00331, EC 2.7.4.6). Catalysed by nucleoside-diphosphate kinase: I607_13000.

[Reaction sequence 12]
1) Octanoyl-[acp] => [Lipoyl-carrier protein E2]-N6-octanoyl-L-lysine. Octanoyl-[acp] + Lipoyl-carrier protein E2 <=> [Lipoyl-carrier protein E2]-N6-octanoyl-L-lysine + Acyl-carrier protein (R12427, EC 2.3.1.181). Catalysed by lipoyl(octanoyl) transferase: I607_08605.
2) [Lipoyl-carrier protein E2]-N6-octanoyl-L-lysine => Enzyme N6-(dihydrolipoyl)lysine. [Lipoyl-carrier protein E2]-N6-octanoyl-L-lysine + [Fe-S] cluster scaffold protein carrying a [4Fe-4S]2+ cluster + 2 S-Adenosyl-L-methionine + 2 Reduced [2Fe-2S] ferredoxin + 8 H+ <=> Enzyme N6-(dihydrolipoyl)lysine + [Fe-S] cluster scaffold protein + 2 Hydrogen sulfide + 4 Fe2+ + 2 L-Methionine + 2 5'-Deoxyadenosine + 2 Oxidized [2Fe-2S] ferredoxin (R12423, EC 2.8.1.8). Catalysed by lipoyl synthase: I607_08600.
3) From the substrate of step 1: Octanoyl-[acp] => [Glycine cleavage system H]-N6-octanoyl-L-lysine. Octanoyl-[acp] + Glycine cleavage system H <=> [Glycine cleavage system H]-N6-octanoyl-L-lysine + Acyl-carrier protein (R12428, EC 2.3.1.181). Catalysed by lipoyl(octanoyl) transferase: I607_08605.
4) [Glycine cleavage system H]-N6-octanoyl-L-lysine => Dihydrolipoylprotein. [Glycine cleavage system H]-N6-octanoyl-L-lysine + [Fe-S] cluster scaffold protein carrying a [4Fe-4S]2+ cluster + 2 S-Adenosyl-L-methionine + 2 Reduced [2Fe-2S] ferredoxin + 8 H+ <=> Dihydrolipoylprotein + [Fe-S] cluster scaffold protein + 2 Hydrogen sulfide + 4 Fe2+ + 2 L-Methionine + 2 5'-Deoxyadenosine + 2 Oxidized [2Fe-2S] ferredoxin (R12424, EC 2.8.1.8). Catalysed by lipoyl synthase: I607_08600.

[Reaction sequence 13]
1) L-Glutamate => gamma-L-Glutamyl-L-cysteine. ATP + L-Glutamate + L-Cysteine <=> ADP + Orthophosphate + gamma-L-Glutamyl-L-cysteine (R00894, EC 6.3.2.2). Catalysed by glutamate---cysteine ligase: I607_05640.
2) gamma-L-Glutamyl-L-cysteine => Glutathione. ATP + gamma-L-Glutamyl-L-cysteine + Glycine <=> ADP + Orthophosphate + Glutathione (R00497, EC 6.3.2.3). Catalysed by glutathione synthase: I607_14565.

[Reaction sequence 14 (genes listed for only part of it)]
1) Malonyl-[acyl-carrier protein] => Malonyl-[acp] methyl ester. S-Adenosyl-L-methionine + Malonyl-[acyl-carrier protein] <=> S-Adenosyl-L-homocysteine + Malonyl-[acp] methyl ester (R09543, EC 2.1.1.197). Catalysed by malonyl-CoA O-methyltransferase: I607_06425.
2) Malonyl-[acp] methyl ester => 3-Ketoglutaryl-[acp] methyl ester. Malonyl-[acp] methyl ester + Malonyl-[acyl-carrier protein] <=> 3-Ketoglutaryl-[acp] methyl ester + CO2 + Acyl-carrier protein (R10115, EC 2.3.1.179, 2.3.1.41). Catalysed by 3-oxoacyl-[acyl-carrier-protein] synthase I: I607_11970; 3-oxoacyl-[acyl-carrier-protein] synthase II: I607_08025.
3) 3-Ketoglutaryl-[acp] methyl ester => 3-Hydroxyglutaryl-[acp] methyl ester. 3-Ketoglutaryl-[acp] methyl ester + NADPH + H+ <=> 3-Hydroxyglutaryl-[acp] methyl ester + NADP+ (R10116, EC 1.1.1.100). Catalysed by 3-oxoacyl-[acyl-carrier protein] reductase: I607_08015.
4) 3-Hydroxyglutaryl-[acp] methyl ester => Enoylglutaryl-[acp] methyl ester. 3-Hydroxyglutaryl-[acp] methyl ester <=> Enoylglutaryl-[acp] methyl ester + H2O (R10117, EC 4.2.1.59). Catalysed by 3-hydroxyacyl-[acyl-carrier-protein] dehydratase: fabZ (I607_04645).
5) Enoylglutaryl-[acp] methyl ester => Glutaryl-[acp] methyl ester. Reaction R10118. No gene is listed for this step.
6) Glutaryl-[acp] methyl ester => 3-Ketopimeloyl-[acp] methyl ester. Glutaryl-[acp] methyl ester + Malonyl-[acyl-carrier protein] <=> 3-Ketopimeloyl-[acp] methyl ester + CO2 + Acyl-carrier protein (R10119, EC 2.3.1.179, 2.3.1.41). Catalysed by 3-oxoacyl-[acyl-carrier-protein] synthase I: I607_11970; 3-oxoacyl-[acyl-carrier-protein] synthase II: I607_08025.
7) 3-Ketopimeloyl-[acp] methyl ester => 3-Hydroxypimeloyl-[acp] methyl ester. 3-Ketopimeloyl-[acp] methyl ester + NADPH + H+ <=> 3-Hydroxypimeloyl-[acp] methyl ester + NADP+ (R10120, EC 1.1.1.100). Catalysed by 3-oxoacyl-[acyl-carrier protein] reductase: I607_08015.
8) 3-Hydroxypimeloyl-[acp] methyl ester => Enoylpimeloyl-[acp] methyl ester. 3-Hydroxypimeloyl-[acp] methyl ester <=> Enoylpimeloyl-[acp] methyl ester + H2O (R10121, EC 4.2.1.59). Catalysed by 3-hydroxyacyl-[acyl-carrier-protein] dehydratase: fabZ.
9) Enoylpimeloyl-[acp] methyl ester => Pimeloyl-[acyl-carrier protein] methyl ester. Reaction R10122. No gene is listed for this step.
10) Pimeloyl-[acyl-carrier protein] methyl ester => Pimeloyl-[acyl-carrier protein]. Pimeloyl-[acyl-carrier protein] methyl ester + H2O <=> Pimeloyl-[acyl-carrier protein] + Methanol (R09725, EC 3.1.1.85). Catalysed by pimeloyl-[acyl-carrier protein] methyl ester esterase: I607_18680.

[Reaction sequence 15 (genes listed for only part of it)]
1) Sulfur-carrier protein => Adenylyl-[sulfur-carrier protein]. Sulfur-carrier protein + ATP <=> Adenylyl-[sulfur-carrier protein] + Diphosphate (R07459, EC 2.7.7.73). Catalysed by sulfur carrier protein ThiS adenylyltransferase: I607_00610.
2) Adenylyl-[sulfur-carrier protein] => Thiocarboxy-[sulfur-carrier protein]. Reaction R07461. No gene is listed for this step.
3) New starting compound: L-Tyrosine => Iminoglycine. L-Tyrosine + S-Adenosyl-L-methionine + Reduced acceptor <=> Iminoglycine + 4-Cresol + 5'-Deoxyadenosine + L-Methionine + Acceptor (R10246, EC 4.1.99.19). Catalysed by 2-iminoacetate synthase: thiH (I607_00595).
4) 1-Deoxy-D-xylulose 5-phosphate + Iminoglycine + Thiocarboxy-[sulfur-carrier protein] => 2-[(2R,5Z)-2-Carboxy-4-methylthiazol-5(2H)-ylidene]ethyl phosphate. 1-Deoxy-D-xylulose 5-phosphate + Iminoglycine + Thiocarboxy-[sulfur-carrier protein] <=> 2-[(2R,5Z)-2-Carboxy-4-methylthiazol-5(2H)-ylidene]ethyl phosphate + Sulfur-carrier protein + 2 H2O (R10247, EC 2.8.1.10). Catalysed by thiazole synthase: thiG (I607_00600).
5) 2-[(2R,5Z)-2-Carboxy-4-methylthiazol-5(2H)-ylidene]ethyl phosphate => 2-(2-Carboxy-4-methylthiazol-5-yl)ethyl phosphate. Reaction R09977. No gene is listed for this step.
6) New starting compound: Aminoimidazole ribotide => 4-Amino-2-methyl-5-(phosphooxymethyl)pyrimidine. Aminoimidazole ribotide + S-Adenosyl-L-methionine <=> 4-Amino-2-methyl-5-(phosphooxymethyl)pyrimidine + 5'-Deoxyadenosine + L-Methionine + Formate + CO (R03472, EC 4.1.99.17). Catalysed by phosphomethylpyrimidine synthase: I607_00620.
7) 4-Amino-2-methyl-5-(phosphooxymethyl)pyrimidine => 4-Amino-5-hydroxymethyl-2-methylpyrimidine diphosphate. ATP + 4-Amino-2-methyl-5-(phosphooxymethyl)pyrimidine <=> ADP + 4-Amino-5-hydroxymethyl-2-methylpyrimidine diphosphate (R04509, EC 2.7.4.7). Catalysed by hydroxymethylpyrimidine kinase / phosphomethylpyrimidine kinase / thiamine-phosphate diphosphorylase: I607_00615.
8) 4-Amino-5-hydroxymethyl-2-methylpyrimidine diphosphate + 2-(2-Carboxy-4-methylthiazol-5-yl)ethyl phosphate => Thiamin monophosphate. 4-Amino-5-hydroxymethyl-2-methylpyrimidine diphosphate + 2-(2-Carboxy-4-methylthiazol-5-yl)ethyl phosphate <=> Thiamin monophosphate + Diphosphate + CO2 (R10712, EC 2.5.1.3). Catalysed by hydroxymethylpyrimidine kinase / phosphomethylpyrimidine kinase / thiamine-phosphate diphosphorylase: I607_00615.
9) Thiamin monophosphate => Thiamin diphosphate. ATP + Thiamin monophosphate <=> ADP + Thiamin diphosphate (R00617, EC 2.7.4.16). Catalysed by thiamine-monophosphate kinase: I607_12555.

[Reaction sequence 16]
1) L-Glutamine => Carbamoyl phosphate. 2 ATP + L-Glutamine + HCO3- + H2O <=> 2 ADP + Orthophosphate + L-Glutamate + Carbamoyl phosphate (R00575, EC 6.3.5.5). Catalysed by carbamoyl-phosphate synthase large subunit: carB (I607_06765); carbamoyl-phosphate synthase small subunit: I607_06760.
2) Carbamoyl phosphate => N-Carbamoyl-L-aspartate. Carbamoyl phosphate + L-Aspartate <=> Orthophosphate + N-Carbamoyl-L-aspartate (R01397, EC 2.1.3.2). Catalysed by aspartate carbamoyltransferase catalytic subunit: I607_02155.
3) N-Carbamoyl-L-aspartate => (S)-Dihydroorotate. (S)-Dihydroorotate + H2O <=> N-Carbamoyl-L-aspartate (R01993, EC 3.5.2.3). Catalysed by dihydroorotase: I607_17560.
4) (S)-Dihydroorotate => Orotate. (S)-Dihydroorotate + Quinone <=> Orotate + Hydroquinone (R01868, EC 1.3.5.2). Catalysed by dihydroorotate dehydrogenase: I607_09740.
5) Orotate + 5-Phospho-alpha-D-ribose 1-diphosphate => Orotidine 5'-phosphate. Orotidine 5'-phosphate + Diphosphate <=> Orotate + 5-Phospho-alpha-D-ribose 1-diphosphate (R01870, EC 2.4.2.10). Catalysed by orotate phosphoribosyltransferase: pyrE (I607_18950).
6) Orotidine 5'-phosphate => UMP. Orotidine 5'-phosphate <=> UMP + CO2 (R00965, EC 4.1.1.23). Catalysed by orotidine-5'-phosphate decarboxylase: I607_10440.

[Reaction sequence 17 (genes listed for only part of it)]
1) L-Tryptophan => L-Formylkynurenine. L-Tryptophan + Oxygen <=> L-Formylkynurenine (R00678, EC 1.13.11.11). Catalysed by tryptophan 2,3-dioxygenase: I607_05370.
2) L-Formylkynurenine => L-Kynurenine. Reaction R01959. No gene is listed for this step.
3) L-Kynurenine => 3-Hydroxy-L-kynurenine. Reaction R01960. No gene is listed for this step.
4) 3-Hydroxy-L-kynurenine => 3-Hydroxyanthranilate. 3-Hydroxy-L-kynurenine + H2O <=> 3-Hydroxyanthranilate + L-Alanine (R02668, EC 3.7.1.3). Catalysed by kynureninase: I607_07770.
5) 3-Hydroxyanthranilate => 2-Amino-3-carboxymuconate semialdehyde. Reaction R02665. No gene is listed for this step.
6) 2-Amino-3-carboxymuconate semialdehyde => Quinolinate. Quinolinate + H2O <=> 2-Amino-3-carboxymuconate semialdehyde (R04293). Non-enzymatic.
7) Quinolinate => Nicotinate D-ribonucleotide. Reaction R03348 (I607_14315), as in step 3 of reaction sequence 7.
8) Nicotinate D-ribonucleotide => Deamino-NAD+. Reaction R03005 (I607_08645), as in step 4 of reaction sequence 7.
9) Deamino-NAD+ => NAD+. Reaction R00189 (nadE), as in step 5 of reaction sequence 7.

[Reaction sequence 18 (genes listed for only part of it)]
1) L-Valine <=> 3-Methyl-2-oxobutanoic acid. L-Valine + 2-Oxoglutarate <=> 3-Methyl-2-oxobutanoic acid + L-Glutamate (R01214, EC 2.6.1.42). Catalysed by branched-chain amino acid aminotransferase: I607_01945.
2) 3-Methyl-2-oxobutanoic acid => 2-Dehydropantoate. 5,10-Methylenetetrahydrofolate + 3-Methyl-2-oxobutanoic acid + H2O <=> Tetrahydrofolate + 2-Dehydropantoate (R01226, EC 2.1.2.11). Catalysed by 3-methyl-2-oxobutanoate hydroxymethyltransferase: panB (I607_17350).
3) 2-Dehydropantoate => (R)-Pantoate. (R)-Pantoate + NADP+ <=> 2-Dehydropantoate + NADPH + H+ (R02472, EC 1.1.1.169). Catalysed by 2-dehydropantoate 2-reductase: I607_05620, I607_06250.
4) New starting compound: L-Aspartate => beta-Alanine. Reaction R00489. No gene is listed for this step.
5) (R)-Pantoate + beta-Alanine => Pantothenate. ATP + (R)-Pantoate + beta-Alanine <=> AMP + Diphosphate + Pantothenate (R02473, EC 6.3.2.1). Catalysed by pantoate--beta-alanine ligase: I607_17355.

[Reaction sequence 19 (genes listed for only part of it)]
1) Tetrahydrofolate => 5,10-Methylenetetrahydrofolate. 5,10-Methylenetetrahydrofolate + Glycine + H2O <=> Tetrahydrofolate + L-Serine (R00945, EC 2.1.2.1). Catalysed by glycine hydroxymethyltransferase: glyA (I607_12590).
2) 5,10-Methylenetetrahydrofolate <=> 5,10-Methenyltetrahydrofolate. 5,10-Methylenetetrahydrofolate + NADP+ <=> 5,10-Methenyltetrahydrofolate + NADPH (R01220, EC 1.5.1.5). Catalysed by methylenetetrahydrofolate dehydrogenase (NADP+) / methenyltetrahydrofolate cyclohydrolase: I607_12885.
3) 5,10-Methenyltetrahydrofolate <=> 10-Formyltetrahydrofolate. 5,10-Methenyltetrahydrofolate + H2O <=> 10-Formyltetrahydrofolate + H+ (R01655, EC 3.5.4.9). Catalysed by methylenetetrahydrofolate dehydrogenase (NADP+) / methenyltetrahydrofolate cyclohydrolase: I607_12885.
4) 10-Formyltetrahydrofolate => Tetrahydrofolate. Reaction R00943. No gene is listed for this step.

[Further reactions]
  Hydrogenobyrinate a,c diamide => Cob(II)yrinate a,c diamide. Hydrogenobyrinate a,c diamide + Cobalt ion + ATP + H2O <=> Cob(II)yrinate a,c diamide + Orthophosphate + ADP + H+ (R05227, EC 6.6.1.2). Catalysed by cobaltochelatase CobS: I607_13860.
  Demethylmenaquinol => Menaquinol. Demethylmenaquinol + S-Adenosyl-L-methionine <=> Menaquinol + S-Adenosyl-L-homocysteine (R09736, EC 2.1.1.163). Catalysed by demethylmenaquinone methyltransferase / 2-methoxy-6-polyprenyl-1,4-benzoquinol methylase: I607_17060.
  Cob(II)yrinate a,c diamide => Adenosyl cobyrinate a,c diamide. 2 ATP + 2 Cob(II)yrinate a,c diamide + [Reduced NADPH---hemoprotein reductase] <=> 2 Triphosphate + 2 Adenosyl cobyrinate a,c diamide + [Oxidized NADPH---hemoprotein reductase] (R12184, EC 2.5.1.17). Catalysed by cob(I)alamin adenosyltransferase: I607_07615.
  Adenosyl cobyrinate hexaamide => Adenosyl cobinamide. ATP + Adenosyl cobyrinate hexaamide + (R)-1-Aminopropan-2-ol <=> ADP + Orthophosphate + Adenosyl cobinamide (R07302, EC 6.3.1.10). Catalysed by adenosylcobinamide-phosphate synthase: I607_15020.
  Adenosyl cobyrinate hexaamide => Adenosyl cobinamide phosphate. Adenosyl cobyrinate hexaamide + D-1-Aminopropan-2-ol O-phosphate + ATP <=> Adenosyl cobinamide phosphate + ADP + Orthophosphate (R06529, EC 6.3.1.10). Catalysed by adenosylcobinamide-phosphate synthase: I607_15020.
  Coproporphyrin III => Fe-coproporphyrin III. Fe-coproporphyrin III + 2 H+ <=> Coproporphyrin III + Fe2+ (R11329, EC 4.99.1.9). Catalysed by protoporphyrin/coproporphyrin ferrochelatase: I607_17705.
  7,8-Dihydroneopterin => 6-(Hydroxymethyl)-7,8-dihydropterin. 7,8-Dihydroneopterin <=> Glycolaldehyde + 6-(Hydroxymethyl)-7,8-dihydropterin (R03504, EC 4.1.2.25). Catalysed by 7,8-dihydroneopterin aldolase/epimerase/oxygenase: I607_03390.
  6-(Hydroxymethyl)-7,8-dihydropterin => Dihydropteroate. 6-(Hydroxymethyl)-7,8-dihydropterin + 4-Aminobenzoate <=> Dihydropteroate + H2O (R03066, EC 2.5.1.15). Catalysed by dihydropteroate synthase: I607_08710.
  6-Hydroxymethyl-7,8-dihydropterin diphosphate => Dihydropteroate. 6-Hydroxymethyl-7,8-dihydropterin diphosphate + 4-Aminobenzoate <=> Diphosphate + Dihydropteroate (R03067, EC 2.5.1.15). Catalysed by dihydropteroate synthase: I607_08710.
  Dihydropteroate => Dihydrofolate. ATP + Dihydropteroate + L-Glutamate <=> ADP + Orthophosphate + Dihydrofolate (R02237, EC 6.3.2.12, 6.3.2.17). Catalysed by dihydrofolate synthase / folylpolyglutamate synthase: I607_11915.
  D-Glucose 1-phosphate => UDP-glucose. UTP + D-Glucose 1-phosphate <=> Diphosphate + UDP-glucose (R00289, EC 2.7.7.9). Catalysed by UTP--glucose-1-phosphate uridylyltransferase: I607_04495.
  UDP-glucose => UDP-glucuronate. UDP-glucose + H2O + 2 NAD+ <=> UDP-glucuronate + 2 NADH + 2 H+ (R00286, EC 1.1.1.22). Catalysed by UDPglucose 6-dehydrogenase: I607_16655.
  Thiamin monophosphate => Thiamine. Thiamin monophosphate + H2O <=> Thiamine + Orthophosphate (R02135, EC 3.1.3.1). Catalysed by alkaline phosphatase: I607_11810, I607_11815, I607_13175.
  3-Aminopropanal => beta-Alanine. 3-Aminopropanal + NAD+ + H2O <=> beta-Alanine + NADH + H+ (R00904, EC 1.2.1.3). Catalysed by aldehyde dehydrogenase (NAD+): I607_02635.
  8-Amino-7-(carboxyamino)nonanoate => Dethiobiotin. 8-Amino-7-(carboxyamino)nonanoate + ATP <=> Dethiobiotin + ADP + Orthophosphate (R12934, EC 6.3.3.3). Catalysed by dethiobiotin synthetase: I607_06430.
  7,8-Dihydroneopterin 3'-triphosphate => 7,8-Dihydroneopterin. 7,8-Dihydroneopterin 3'-triphosphate + 3 H2O <=> 7,8-Dihydroneopterin + 3 Orthophosphate (R04620, EC 3.1.3.1). Catalysed by alkaline phosphatase: I607_11810, I607_11815, I607_13175; alkaline phosphatase D: I607_09420, I607_16940.
  7,8-Dihydroneopterin 3'-triphosphate => Dihydroneopterin phosphate. 7,8-Dihydroneopterin 3'-triphosphate + H2O <=> Dihydroneopterin phosphate + Diphosphate (R04638, EC 3.6.1.67). Catalysed by dihydroneopterin triphosphate diphosphatase: I607_06180.
  Chorismate => 4-Amino-4-deoxychorismate. Chorismate + L-Glutamine <=> 4-Amino-4-deoxychorismate + L-Glutamate (R01716, EC 2.6.1.85). Catalysed by para-aminobenzoate synthetase component II: I607_02230; para-aminobenzoate synthetase component I: I607_09605.
  4-Amino-4-deoxychorismate => 4-Aminobenzoate. 4-Amino-4-deoxychorismate <=> 4-Aminobenzoate + Pyruvate (R05553, EC 4.1.3.38). Catalysed by 4-amino-4-deoxychorismate lyase: I607_08030.
  Phylloquinone => Phylloquinol. Phylloquinone + NADH + H+ <=> Phylloquinol + NAD+ (R03816, EC 1.6.5.2). Catalysed by NAD(P)H dehydrogenase (quinone): I607_10580.
  Heme => Heme O. Heme + H2O + trans,trans-Farnesyl diphosphate <=> Heme O + Diphosphate (R07411, EC 2.5.1.141). Catalysed by heme o synthase: I607_18245, I607_18735.
  Heme O => Heme A. Heme O + H2O + 2 Acceptor <=> Heme A + 2 Reduced acceptor (R07412, EC 1.17.99.9). Catalysed by heme a synthase: I607_18740.
  GTP => 7,8-Dihydroneopterin 3'-triphosphate. GTP + H2O <=> 7,8-Dihydroneopterin 3'-triphosphate + Formate (R00424, EC 3.5.4.16). Catalysed by GTP cyclohydrolase IA: folE (I607_17600).
  4-Methyl-5-(2-phosphooxyethyl)thiazole + 4-Amino-5-hydroxymethyl-2-methylpyrimidine diphosphate => Thiamin monophosphate. 4-Amino-5-hydroxymethyl-2-methylpyrimidine diphosphate + 4-Methyl-5-(2-phosphooxyethyl)thiazole <=> Diphosphate + Thiamin monophosphate (R03223, EC 2.5.1.3). Catalysed by hydroxymethylpyrimidine kinase / phosphomethylpyrimidine kinase / thiamine-phosphate diphosphorylase: I607_00615.
  Menaquinone => Menaquinol. Menaquinone + H+ + NADH <=> Menaquinol + NAD+ (R02964, EC 1.6.5.2). Catalysed by NAD(P)H dehydrogenase (quinone): I607_10580.
  NAD+ => NADP+. ATP + NAD+ <=> ADP + NADP+ (R00104, EC 2.7.1.23). Catalysed by NAD+ kinase: I607_06675.
  Tetrahydrofolate <=> THF-L-glutamate. ATP + Tetrahydrofolate + L-Glutamate <=> ADP + Orthophosphate + THF-L-glutamate (R00942, EC 6.3.2.17). Catalysed by dihydrofolate synthase / folylpolyglutamate synthase: I607_11915.
  UDP-glucuronate <=> UDP-D-galacturonate (R01385, EC 5.1.3.6). Catalysed by UDP-glucuronate 4-epimerase: I607_13205.
  4-Amino-5-hydroxymethyl-2-methylpyrimidine => 4-Amino-2-methyl-5-(phosphooxymethyl)pyrimidine. ATP + 4-Amino-5-hydroxymethyl-2-methylpyrimidine <=> ADP + 4-Amino-2-methyl-5-(phosphooxymethyl)pyrimidine (R03471, EC 2.7.1.49). Catalysed by hydroxymethylpyrimidine kinase / phosphomethylpyrimidine kinase / thiamine-phosphate diphosphorylase: I607_00615.
  Enzyme N6-(dihydrolipoyl)lysine <=> Enzyme N6-(lipoyl)lysine. Enzyme N6-(dihydrolipoyl)lysine + NAD+ <=> Enzyme N6-(lipoyl)lysine + NADH + H+ (R07618, EC 1.8.1.4). Catalysed by dihydrolipoyl dehydrogenase: I607_09870, I607_14280.
  L-Methionine => S-Adenosyl-L-methionine. Orthophosphate + Diphosphate + S-Adenosyl-L-methionine <=> ATP + L-Methionine + H2O (R00177, EC 2.5.1.6). Catalysed by S-adenosylmethionine synthetase: I607_03960.
  Cob(I)alamin => Cobamide coenzyme. ATP + Cob(I)alamin <=> Triphosphate + Cobamide coenzyme (R01492, EC 2.5.1.17). Catalysed by cob(I)alamin adenosyltransferase: I607_07615.
  Biopterin => Tetrahydrobiopterin. Tetrahydrobiopterin + 2 NADP+ <=> Biopterin + 2 NADPH + 2 H+ (R01812, EC 1.5.1.33). Catalysed by pteridine reductase: I607_07410.
  3-(4-Hydroxyphenyl)pyruvate => Homogentisate. 3-(4-Hydroxyphenyl)pyruvate + Oxygen <=> Homogentisate + CO2 (R02521, EC 1.13.11.27). Catalysed by 4-hydroxyphenylpyruvate dioxygenase: I607_07120.
  L-Cysteine => [Enzyme]-S-sulfanylcysteine. [Enzyme]-cysteine + L-Cysteine <=> [Enzyme]-S-sulfanylcysteine + L-Alanine (R07460, EC 2.8.1.7). Catalysed by cysteine desulfurase: I607_13040.
  Biopterin => 7,8-Dihydrobiopterin. 7,8-Dihydrobiopterin + NADP+ <=> Biopterin + NADPH + H+ (R12644, EC 1.5.1.33). Catalysed by pteridine reductase: I607_07410.
  7,8-Dihydrobiopterin => Tetrahydrobiopterin. Tetrahydrobiopterin + NADP+ <=> 7,8-Dihydrobiopterin + NADPH + H+ (R11765, EC 1.5.1.33). Catalysed by pteridine reductase: I607_07410.
  THF-polyglutamate <=> THF-polyglutamate. ATP + THF-polyglutamate(n) + L-Glutamate <=> ADP + Orthophosphate + THF-polyglutamate(n+1) (R04241, EC 6.3.2.17). Catalysed by dihydrofolate synthase / folylpolyglutamate synthase: I607_11915.

[Other genes on the map]
  I607_03395: 2-amino-4-hydroxy-6-hydroxymethyldihydropteridine pyrophosphokinase [K00950; EC 2.7.6.3]
  I607_17345: 7,8-dihydro-6-hydroxymethylpterin-pyrophosphokinase [K00950; EC 2.7.6.3]

Name of this pathway: Biosynthesis of cofactors - Alteromonas mediterranea U4
KEGG pathway amal01240
Class: Pathway map

[Modules complete in this genome]
  Riboflavin biosynthesis, plants and bacteria, GTP => riboflavin/FMN/FAD (M00125)
  Adenine ribonucleotide biosynthesis, IMP => ADP,ATP (M00049)
  Pyrimidine ribonucleotide biosynthesis, UMP => UDP/UTP,CDP/CTP (M00052)
  NAD biosynthesis, aspartate => quinolinate => NAD (M00115)
  Ubiquinone biosynthesis, prokaryotes, chorismate (+ polyprenyl-PP) => ubiquinol (M00117)
  Glutathione biosynthesis, glutamate => glutathione (M00118)
  Coenzyme A biosynthesis, pantothenate => CoA (M00120)
  Heme biosynthesis, plants and bacteria, glutamate => heme (M00121)
  Biotin biosynthesis, pimeloyl-ACP/CoA => biotin (M00123)
  Pyridoxal phosphate biosynthesis, erythrose-4P => pyridoxal-P (M00124)
  Siroheme biosynthesis, glutamyl-tRNA => siroheme (M00846)
  Lipoic acid biosynthesis, plants and bacteria, octanoyl-ACP => dihydrolipoyl-E2/H (M00881)
  Molybdenum cofactor biosynthesis, GTP => molybdenum cofactor (M00880)
